One subsystem of KBase model GCF_000225345.1, a genome-scale metabolic model of Roseburia hominis A2-183: 19 reactions and 19 genes.
The model file names no subsystems; reactions are grouped by the subsystem or pathway that their identifiers have in BiGG, VMH, KEGG or MetaCyc, so a group may be only a fragment of its pathway.

1. ATP:shikimate 3-phosphotransferase, EC 2.7.1.71
   ATP + Shikimate ⇌ ADP + H+ + 3-phosphoshikimate  (cytosol)
   Genes: RHOM_RS02150 and RHOM_RS12690

2. Phosphoenolpyruvate:3-phosphoshikimate 5-O-(1-carboxyvinyl)-transferase, EC 2.5.1.19
   Phosphoenolpyruvate + 3-phosphoshikimate ⇌ Phosphate + 5-O--1-Carboxyvinyl-3-phosphoshikimate  (cytosol)
   Genes: aroA

3. 5-O-(1-Carboxyvinyl)-3-phosphoshikimate phosphate-lyase (chorismate-forming), EC 4.2.3.5
   5-O--1-Carboxyvinyl-3-phosphoshikimate → Phosphate + Chorismate  (cytosol)
   Genes: aroC

4. Chorismate pyruvate-lyase (amino-accepting), EC 4.1.3.27
   L-Glutamine + Chorismate → Pyruvate + L-Glutamate + H+ + Anthranilate  (cytosol)
   Genes: RHOM_RS06395 and RHOM_RS06400

5. N-(5-Phospho-D-ribosyl)anthranilate:pyrophosphate phosphoribosyl-transferase, EC 2.4.2.18
   Anthranilate + PRPP → PPi + H+ + N-5-phosphoribosyl-anthranilate  (cytosol)
   Genes: trpD

6. N-(5-Phospho-beta-D-ribosyl)anthranilate ketol-isomerase, EC 5.3.1.24
   N-5-phosphoribosyl-anthranilate ⇌ 1-(2-carboxyphenylamino)-1-deoxyribulose 5-phosphate  (cytosol)
   Genes: RHOM_RS06410

7. 1-(2-Carboxyphenylamino)-1-deoxy-D-ribulose-5-phosphate carboxy-lyase(cyclizing), EC 4.1.1.48
   H+ + 1-(2-carboxyphenylamino)-1-deoxyribulose 5-phosphate → H2O + CO2 + Indoleglycerol phosphate  (cytosol)
   Genes: trpC

8. (1S,2R)-1-C-(indol-3-yl)glycerol 3-phosphate D-glyceraldehyde-3-phosphate-lyase, EC 4.1.2.8, 4.2.1.20
   Indoleglycerol phosphate ⇌ Glyceraldehyde3-phosphate + indol  (cytosol)
   Genes: trpB and trpA

9. L-serine hydro-lyase (adding indole; L-tryptophan-forming), EC 4.2.1.122, 4.2.1.20
   L-Serine + indol → H2O + L-Tryptophan  (cytosol)
   Genes: trpB and trpA

10. chorismate pyruvate-lyase (amino-accepting; anthranilate-forming), EC 4.1.3.27
   NH3 + Chorismate → H2O + Pyruvate + H+ + Anthranilate  (cytosol)
   Genes: RHOM_RS06395 and RHOM_RS06400

11. Chorismate pyruvatemutase, EC 5.4.99.5
   Chorismate → Prephenate  (cytosol)

12. Prephenate:NAD+ oxidoreductase(decarboxylating), EC 1.3.1.12
   NAD + Prephenate → NADH + CO2 + p-hydroxyphenylpyruvate  (cytosol)
   Genes: RHOM_RS07730

13. Prephenate:NADP+ oxidoreductase(decarboxylating), EC 1.3.1.13
   NADP + Prephenate → NADPH + CO2 + p-hydroxyphenylpyruvate  (cytosol)
   Genes: RHOM_RS07730

14. prephenate hydro-lyase (decarboxylating; phenylpyruvate-forming), EC 4.2.1.51, 4.2.1.91
   H+ + Prephenate → H2O + CO2 + Phenylpyruvate  (cytosol)
   Genes: pheA

15. L-arogenate:2-oxoglutarate aminotransferase, EC 2.6.1.57, 2.6.1.78
   Oxaloacetate + Pretyrosine ⇌ L-Aspartate + Prephenate  (cytosol)
   Genes: RHOM_RS10630

16. Shikimate:NADP+ 3-oxidoreductase, EC 1.1.1.25, 1.1.1.282
   NADP + Shikimate ⇌ NADPH + H+ + 3-Dehydroshikimate  (cytosol)
   Genes: aroE

17. Phosphoenolpyruvate:D-erythrose-4-phosphate C-(1-carboxyvinyl)transferase (phosphate hydrolysing, 2-carboxy-2-oxoethyl-forming), EC 2.5.1.54, 4.1.2.15
   H2O + Phosphoenolpyruvate + D-Erythrose4-phosphate → Phosphate + DAHP  (cytosol)
   Genes: RHOM_RS13855 and RHOM_RS08720

18. 2-Dehydro-3-deoxy-D-arabino-heptonate 7-phosphate phosphate-lyase (cyclyzing), EC 4.2.3.4
   DAHP → Phosphate + 5-Dehydroquinate  (cytosol)
   Genes: aroB

19. 3-Dehydroquinate hydro-lyase, EC 4.2.1.10
   5-Dehydroquinate → H2O + 3-Dehydroshikimate  (cytosol)
   Genes: aroD

Subsystem: Phenylalanine, tyrosine and tryptophan biosynthesis